One subsystem of AGORA2 Streptococcus pneumoniae SPN1041, a genome-scale metabolic model of Streptococcus pneumoniae SPN1041, version 2.01: 18 reactions and 2 genes.

1. Hydrolysis of L-alanyl-L-aspartate, EC 3.4.11.23
   L-alanyl-L-aspartate + H2O <=> L-alanine + L-aspartate  (cytosol)
   Genes: SPN1041_RS11280 or SPN1041_RS00315

2. Hydrolysis of L-alanyl-L-glutamine, EC 3.4.11.23
   L-alanyl-L-glutamine + H2O <=> L-alanine + L-glutamine  (cytosol)
   Genes: SPN1041_RS11280 or SPN1041_RS00315

3. Hydrolysis of L-alanyl-L-glutamate, EC 3.4.11.23
   L-alanyl-L-glutamate + H2O <=> L-alanine + L-glutamate  (cytosol)
   Genes: SPN1041_RS11280 or SPN1041_RS00315

4. Hydrolysis of L-alanylglycine, EC 3.4.11.23
   L-alanylglycine + H2O <=> L-alanine + Glycine  (cytosol)
   Genes: SPN1041_RS11280 or SPN1041_RS00315

5. Hydrolysis of L-alanyl-L-histidine, EC 3.4.11.23
   L-alanyl-L-histidine + H2O <=> L-alanine + L-histidine  (cytosol)
   Genes: SPN1041_RS11280 or SPN1041_RS00315

6. Hydrolysis of L-alanyl-L-leucine, EC 3.4.11.23
   L-alanyl-L-leucine + H2O <=> L-alanine + L-leucine  (cytosol)
   Genes: SPN1041_RS11280 or SPN1041_RS00315

7. Hydrolysis of L-alanyl-L-threonine, EC 3.4.11.23
   L-alanyl-L-threonine + H2O <=> L-alanine + L-threonine  (cytosol)
   Genes: SPN1041_RS11280 or SPN1041_RS00315

8. Hydrolysis of L-methionyl-L-alanine, EC 3.4.11.23
   H2O + L-methionyl-L-alanine <=> L-alanine + L-methionine  (cytosol)
   Genes: SPN1041_RS11280 or SPN1041_RS00315

9. Hydrolysis of Glycyl-L-methionine, EC 3.4.11.23
   Glycyl-L-methionine + H2O <=> Glycine + L-methionine  (cytosol)
   Genes: SPN1041_RS11280 or SPN1041_RS00315

10. Hydrolysis of Glycyl-L-asparagine, EC 3.4.11.23
   Glycyl-L-asparagine + H2O <=> L-asparagine + Glycine  (cytosol)
   Genes: SPN1041_RS11280 or SPN1041_RS00315

11. Hydrolysis of Glycyl-L-aspartate, EC 3.4.11.23
   Glycyl-L-aspartate + H2O <=> L-aspartate + Glycine  (cytosol)
   Genes: SPN1041_RS11280 or SPN1041_RS00315

12. Hydrolysis of Glycyl-L-glutamine, EC 3.4.11.23
   Glycyl-L-glutamine + H2O <=> L-glutamine + Glycine  (cytosol)
   Genes: SPN1041_RS11280 or SPN1041_RS00315

13. Hydrolysis of Glycyl-L-glutamate, EC 3.4.11.23
   Glycyl-L-glutamate + H2O <=> L-glutamate + Glycine  (cytosol)
   Genes: SPN1041_RS11280 or SPN1041_RS00315

14. Hydrolysis of Glycylleucine, EC 3.4.11.2
   Glycylleucine + H2O <=> Glycine + L-leucine  (cytosol)
   Genes: SPN1041_RS11280 or SPN1041_RS00315

15. Hydrolysis of Glycylphenylalanine, EC 3.4.11.2
   Glycylphenylalanine + H2O <=> Glycine + L-phenylalanine  (cytosol)
   Genes: SPN1041_RS11280 or SPN1041_RS00315

16. Hydrolysis of Prolylglycine, EC 3.4.13.18
   Glycylproline + H2O <=> Glycine + L-proline  (cytosol)
   Genes: SPN1041_RS11280 or SPN1041_RS00315

17. Hydrolysis of Glycyl-L-tyrosine, EC 3.4.11.23
   Glycyl-L-tyrosine + H2O <=> Glycine + L-tyrosine  (cytosol)
   Genes: SPN1041_RS11280 or SPN1041_RS00315

18. Gly-Cys aminopeptidase
   Gly-Cys + H2O => L-cysteine + Glycine  (cytosol)
   Genes: SPN1041_RS11280 or SPN1041_RS00315

Genes: SPN1041_RS11280, SPN1041_RS00315

Subsystem: Peptide metabolism